Lactobacillus casei UCD174 (Tjmoutinho/Lactobacillus): Exchange and demand reactions
Organism: Lacticaseibacillus casei UCD174
106 reactions.

Boundary reactions, extracellular, both ways: H+; L-methionine R-oxide; Pb; Glycine; L-alanylglycine; ala-L-Thr-L; ala-L-glu-L; Salicin; Cd2+; GLUM; D-Fructose; H2O; Cu2+; D-Mannitol; Cys-Gly; GLCN; NH3; hexanesulfonate; Fe2+; Maltose; Glycerol; Gly-Met; Phosphate; L-Methionine; Choline sulfate; Zn2+; Choline; ala-L-asp-L; Sucrose; Melibiose; ethanesulfonate; Dulcose; Taurine; Gly-Phe; D-Serine; L-Serine; Xylose; D-Methionine; N-Acetyl-D-glucosamine; Butyro-betaine; Gly-Cys; Ursin; XAN; Gly-Gln; Riboflavin; Amylotriose; Sorbitol; D-Alanine; L-Malate; 2-Oxoglutarate; Mg; D-Mannose; Thyminose; Isethionate; butanesulfonate; L-Lysine; BET; Gly-Tyr; fe3; Na+; Mn2+; Co2+; ARSENOBETAINE; L-Methionine S-oxide; Hg2+; Ala-Leu; L-Cysteate; gly-asp-L; D-Glucose; MOPS; TRHL; D-Ribose; crotonobetaine; Sulfoacetate; gly-pro-L; Maltohexaose; Gly-Leu; O2; gly-glu-L; methanesulfonate; Ala-Gln; Uracil; L-Glutamine; met-L-ala-L; gly-asn-L; K+; Ala-His; Thiamin; CELB; L-Inositol; CO2; L-Isoleucine; ocdca; Sulfate; Ca2+; L-Arginine; L-Valine; L-Tryptophan; Cl-; PAN; Menaquinone 7; Nicotinamide ribonucleotide; Heme; Folate; Spermidine.

Boundary reactions, cytosol, both ways: Biomass.